One subsystem of Gut microbiome atlas model msp_0189, a genome-scale metabolic model of Blautia sp. CAG:237 (metagenomic species pangenome msp_0189): 8 reactions.
The model file names no subsystems; reactions are grouped by the subsystem or pathway that their identifiers have in BiGG, VMH, KEGG or MetaCyc, so a group may be only a fragment of its pathway.

1. butyraldehyde:NAD+ oxidoreductase (CoA-acetylating), EC 1.2.1.10, 1.2.1.57
   NAD + CoA + Butanal → NADH + H+ + Butyryl-CoA  (cytosol)

2. 4-Hydroxybutanoate:NAD+ oxidoreductase, EC 1.1.1.61
   NADH + H+ + 4-Oxobutanoate → NAD + 4-Hydroxybutanoate  (cytosol)

3. acetyl-CoA: 4-hydroxybutanoate CoA transferase, EC 2.8.3.-
   Acetyl-CoA + 4-Hydroxybutanoate ⇌ Acetate + 4-Hydroxybutyryl-CoA  (cytosol)

4. 4-hydroxybutyryl-CoA dehydratase, EC 4.2.1.120
   4-Hydroxybutyryl-CoA ⇌ H2O + 3-Butenoyl-CoA  (cytosol)

5. Vinylacetyl-CoA delta3-delta2-isomerase, EC 5.3.3.3
   3-Butenoyl-CoA ⇌ Crotonyl-CoA  (cytosol)

6. Acetoin:NAD+ oxidoreductase, EC 1.1.1.5, 1.1.1.4
   NADH + H+ + DTYL → NAD + ACTN  (cytosol)

7. (S,S)-Butane-2,3-diol:NAD+ oxidoreductase, EC 1.1.1.76
   NADH + H+ + ACTN → NAD + (S,S)-2,3-Butanediol  (cytosol)

8. 3-Butyn-1-al:NAD+ oxidoreductase, EC 1.2.1.3
   H2O + NAD + 3-Butyn-1-al → NADH + 2 H+ + 3-Butynoate  (cytosol)

Subsystem: Butanoate metabolism